Nitrogen metabolism in Acinetobacter baumannii AB 1649 8
Subsystem of AGORA2 Acinetobacter baumannii AB 1649 8, a genome-scale metabolic model of Acinetobacter baumannii AB 1649 8, version 2.01. It holds 3 reactions and 2 genes.

1. nitrate reductase NADH (NTRARx), EC 1.7.1.1
   H+ + NADH + Nitrate -> H2O + NAD+ + Nitrite  (cytosol)
   Genes: 1221249.3.1745_34.peg

2. nitrate reductase NADPH (NTRARy), EC 1.7.1.3
   H+ + NADPH + Nitrate -> H2O + NADP+ + Nitrite  (cytosol)
   Genes: 1221249.3.1745_34.peg

3. Ureidoglycolate hydrolase (UGLYCH), EC 3.5.3.19
   H2O + 2 H+ + (-)-Ureidoglycolate -> CO2 + glyoxylate + 2 Ammonium  (cytosol)
   Genes: B745_RS0113110

Genes: 1221249.3.1745_34.peg, B745_RS0113110